One subsystem of ecoli (jotech/gapseq), a genome-scale metabolic model of an organism or community that the file does not name: 7 reactions and 3 genes.

1. L-Aspartate:2-oxoglutarate aminotransferase, EC 2.6.1.1, 2.6.1.57, 2.6.1.27
   2-Oxoglutarate + L-Aspartate <=> L-Glutamate + Oxaloacetate  (cytosol)
   Genes: NP_415448.1 or NP_418478.1 or YP_026247.1

2. L-Phenylalanine:2-oxoglutarate aminotransferase, EC 2.6.1.1, 2.6.1.57, 2.6.1.27
   2-Oxoglutarate + L-Phenylalanine <=> L-Glutamate + Phenylpyruvate  (cytosol)
   Genes: NP_415448.1 or NP_418478.1 or YP_026247.1

3. L-Tyrosine:2-oxoglutarate aminotransferase, EC 2.6.1.1, 2.6.1.57, 2.6.1.27
   2-Oxoglutarate + L-Tyrosine <=> L-Glutamate + p-hydroxyphenylpyruvate  (cytosol)
   Genes: NP_415448.1 or NP_418478.1 or YP_026247.1

4. L-Cysteine:2-oxoglutarate aminotransferase, EC 2.6.1.1, 2.6.1.57, 2.6.1.27
   2-Oxoglutarate + L-Cysteine <=> L-Glutamate + Mercaptopyruvate  (cytosol)
   Genes: NP_415448.1 or NP_418478.1 or YP_026247.1

5. L-Cysteate:2-oxoglutarate aminotransferase, EC 2.6.1.1, 2.6.1.57, 2.6.1.27
   2-Oxoglutarate + L-Cysteate <=> L-Glutamate + 3-Sulfopyruvate  (cytosol)
   Genes: NP_415448.1 or NP_418478.1 or YP_026247.1

6. 3-Sulfino-L-alanine:2-oxoglutarate aminotransferase, EC 2.6.1.1, 2.6.1.57, 2.6.1.27
   2-Oxoglutarate + 3-Sulfinoalanine <=> L-Glutamate + 3-Sulfinopyruvate  (cytosol)
   Genes: NP_415448.1 or NP_418478.1 or YP_026247.1

7. L-erythro-4-Hydroxyglutamate:2-oxoglutarate aminotransferase, EC 2.6.1.1, 2.6.1.57, 2.6.1.27
   2-Oxoglutarate + (2S,4R)-2-amino-4-hydroxypentanedioate <=> L-Glutamate + (2R)-2-hydroxy-4-oxopentanedioate  (cytosol)
   Genes: NP_415448.1 or NP_418478.1 or YP_026247.1

Genes: NP_415448.1, NP_418478.1, YP_026247.1

Subsystem: L-aspartate degradation I